One subsystem of AGORA 1.03 Tannerella forsythia ATCC 43037, a genome-scale metabolic model of Tannerella forsythia ATCC 43037: 3 reactions and 2 genes.

1. Guanine Phosphoribosyltransferase, EC 2.4.2.22, 2.4.2.7, 2.4.2.8
   Guanine + 5-Phospho-alpha-D-ribose 1-diphosphate -> GMP + Diphosphate  (cytosol)
   Genes: g.26084.CDS.1603

2. Hypoxanthine Phosphoribosyltransferase (Hypoxanthine), EC 2.4.2.8
   Hypoxanthine + 5-Phospho-alpha-D-ribose 1-diphosphate -> IMP + Diphosphate  (cytosol)
   Genes: g.26084.CDS.1603

3. uracil phosphoribosyltransferase, EC 2.4.2.9
   5-Phospho-alpha-D-ribose 1-diphosphate + uracil -> Diphosphate + UMP  (cytosol)
   Genes: unknown gene and g.26084.CDS.574

Subsystem: Nucleotide salvage pathway